Cardiolipin Biosynthesis CL(14:0/16:1(9Z)/18:2(9Z,12Z)/22:1(13Z)) (SMP0096663, PW097686)

Organism: Drosophila melanogaster
Category: Metabolic

Summary
Cardiolipin (CL) is an important component of the inner mitochondrial membrane where it constitutes about 20% of the total lipid composition. It is essential for the optimal function of numerous enzymes that are involved in mitochondrial energy metabolism (Wikipedia). Cardiolipin biosynthesis occurs mainly in the mitochondria, but there also exists an alternative synthesis route for CDP-diacylglycerol that takes place in the endoplasmic reticulum. This second route may supplement this pathway. All membrane-localized enzymes are coloured dark green in the image. First, dihydroxyacetone phosphate (or glycerone phosphate) from glycolysis is used by the cytosolic enzyme glycerol-3-phosphate dehydrogenase [NAD(+)] to synthesize sn-glycerol 3-phosphate. Second, the mitochondrial outer membrane enzyme glycerol-3-phosphate acyltransferase esterifies an acyl-group to the sn-1 position of sn-glycerol 3-phosphate to form 1-acyl-sn-glycerol 3-phosphate (lysophosphatidic acid or LPA). Third, the enzyme 1-acyl-sn-glycerol-3-phosphate acyltransferase converts LPA into phosphatidic acid (PA or 1,2-diacyl-sn-glycerol 3-phosphate) by esterifying an acyl-group to the sn-2 position of the glycerol backbone. PA is then transferred to the inner mitochondrial membrane to continue cardiolipin synthesis. Fourth, magnesium-dependent phosphatidate cytidylyltransferase catalyzes the conversion of PA into CDP-diacylglycerol. Fifth, CDP-diacylglycerol--glycerol-3-phosphate 3-phosphatidyltransferase synthesizes phosphatidylglycerophosphate (PGP). Sixth, phosphatidylglycerophosphatase and protein-tyrosine phosphatase dephosphorylates PGP to form phosphatidylglycerol (PG). Last, cardiolipin synthase catalyzes the synthesis of cardiolipin by transferring a phosphatidyl group from a second CDP-diacylglycerol to PG. It requires a divalent metal cation cofactor.

Reactions
1. NADH + Dihydroxyacetone phosphate + Hydrogen Ion => NAD + Glycerol 3-phosphate; catalyst: Glycerol-3-phosphate dehydrogenase [NAD(+)], cytoplasmic (Gpdh)
2. Tetradecanoyl-CoA + Glycerol 3-phosphate => Coenzyme A + LPA(14:0/0:0); catalyst: BcDNA.GH07066 (mino)
3. LPA(14:0/0:0) + Palmitoleyl-CoA => Coenzyme A + PA(14:0/16:1(9Z)); catalyst: 1-acyl-sn-glycerol-3-phosphate acyltransferase (Agpat1)
4. Transport: PA(14:0/16:1(9Z)) [Mitochondrial Outer Membrane] => PA(14:0/16:1(9Z)) [Mitochondrial Inner Membrane]
5. Cytidine triphosphate + PA(14:0/16:1(9Z)) => CDP-DG(14:0/16:1(9Z)) + Pyrophosphate; catalyst: Phosphatidate cytidylyltransferase (CdsA-RA); EC 2.7.7.41
6. CDP-DG(14:0/16:1(9Z)) + Glycerol 3-phosphate => Cytidine monophosphate + PGP(14:0/16:1(9Z)); catalyst: CDP-diacylglycerol--glycerol-3-phosphate 3-phosphatidyltransferase (PL D); EC 2.7.8.5
7. Water + PGP(14:0/16:1(9Z)) => PG(14:0/16:1(9Z)) + Phosphate; catalyst: Phosphatidylglycerophosphatase and protein-tyrosine phosphatase 1 (PTPMT1)
8. PG(14:0/16:1(9Z)) + CDP-DG(18:2(9Z,12Z)/22:1(13Z)) => Cytidine monophosphate + CL(14:0/16:1(9Z)/18:2(9Z,12Z)/22:1(13Z)); catalyst: Probable cardiolipin synthase (CMP-forming) (CLS)

Linked pathways
Glycolysis via Dihydroxyacetone phosphate

Proteins
Phosphatidate cytidylyltransferase (CdsA-RA, B6IDT4); BcDNA.GH07066 (mino, Q9Y137); 1-acyl-sn-glycerol-3-phosphate acyltransferase (Agpat1, Q9VYJ4); Glycerol-3-phosphate dehydrogenase [NAD(+)], cytoplasmic (Gpdh, Q9VML0); CDP-diacylglycerol--glycerol-3-phosphate 3-phosphatidyltransferase (PL D, Q9VE36); Phosphatidylglycerophosphatase and protein-tyrosine phosphatase 1 (PTPMT1, Q9VCI6); Probable cardiolipin synthase (CMP-forming) (CLS, Q9VBN4)

Metabolites
CDP-DG(14:0/16:1(9Z)); CDP-DG(18:2(9Z,12Z)/22:1(13Z)); CL(14:0/16:1(9Z)/18:2(9Z,12Z)/22:1(13Z)); Coenzyme A; Cytidine monophosphate; Cytidine triphosphate; Dihydroxyacetone phosphate; Glycerol 3-phosphate; Hydrogen Ion; LPA(14:0/0:0); NAD; NADH; PA(14:0/16:1(9Z)); PG(14:0/16:1(9Z)); PGP(14:0/16:1(9Z)); Palmitoleyl-CoA; Phosphate; Pyrophosphate; Tetradecanoyl-CoA; Water